glycogen biosynthesis III (from alpha-maltose 1-phosphate) in an organism or community that the file does not name
Subsystem of Coproplasma_stercorigallinarum_corn_gapFilled_adapted (ParkinsonLab/Chicken_microbiome), a genome-scale metabolic model of an organism or community that the file does not name. It holds 7 reactions and 2 genes.

1. alpha-D-Glucose 1-phosphate 1,6-phosphomutase, EC 5.4.2.2, 2.7.5.1
   Glucose-1-phosphate <=> D-glucose-6-phosphate  (cytosol)
   Genes: k141_648_660_2192

2. D-Ribose 1,5-phosphomutase, EC 5.4.2.2, 2.7.5.1
   Ribose 1-phosphate <=> ribose-5-phosphate  (cytosol)
   Genes: k141_648_660_2192

3. alpha-D-Hexose 1-phosphate 1,6-phosphomutase, EC 5.4.2.2, 2.7.5.1
   alpha-D-Hexose 1-phosphate <=> alpha-D-Hexose 6-phosphate  (cytosol)
   Genes: k141_648_660_2192

4. 1,4-alpha-glucan branching enzyme (glycogen -> bglycogen), EC 2.4.1.18
   branching glycogen => Glycogen  (cytosol)
   Genes: k141_231_3349_1433

5. 1,4-alpha-glucan branching enzyme, EC 2.4.1.18
   Amylose <=> Glycogen  (cytosol)
   Genes: k141_231_3349_1433

6. alpha-D-glucose 1,6-phosphomutase, EC 5.4.2.2, 2.7.5.1
   Glucose-1-phosphate <=> beta-D-Glucose 6-phosphate  (cytosol)
   Genes: k141_648_660_2192

7. D-Ribose 1,5-phosphomutase, EC 5.4.2.2, 2.7.5.1
   Ribose 1-phosphate <=> alpha-D-Ribose 5-phosphate  (cytosol)
   Genes: k141_648_660_2192